One subsystem of bin58.mdl (vicru93/Community-scale-metabolic-modelling-in-AD), a genome-scale metabolic model of an organism or community that the file does not name: 22 reactions and 16 genes.
The model file names no subsystems; reactions are grouped by the subsystem or pathway that their identifiers have in BiGG, VMH, KEGG or MetaCyc, so a group may be only a fragment of its pathway.

- H2O + H+ + dCMP -> NH3 + dUMP in the cytosol. dCMP aminohydrolase (EC 3.5.4.12), encoded by bin58.fa_assembly.RAST.CDS.469.
- ATP + H+ + dUMP <-> ADP + dUDP in the cytosol. ATP:dUMP phosphotransferase (EC 2.7.4.9, 2.7.4.4), encoded by bin58.fa_assembly.RAST.CDS.695 and bin58.fa_assembly.RAST.CDS.695_mRNA.
- 5-10-Methylenetetrahydrofolate + dUMP + FADH2 -> FAD + H+ + Tetrahydrofolate + dTMP in the cytosol. 5,10-methylenetetrahydrofolate,NADPH:dUMP C-methyltransferase (EC 2.1.1.148), no gene assigned.
- ATP + H+ + dTMP <-> ADP + dTDP in the cytosol. ATP:dTMP phosphotransferase (EC 2.7.4.12, 2.7.4.13, 2.7.4.9), encoded by bin58.fa_assembly.RAST.CDS.695 and bin58.fa_assembly.RAST.CDS.695_mRNA.
- ATP + dTDP -> ADP + TTP in the cytosol. ATP:dTDP phosphotransferase (EC 2.7.4.6), no gene assigned.
- Phosphate + Thymidine <-> Thymine + deoxyribose-1-phosphate in the cytosol. thymidine:phosphate deoxy-alpha-D-ribosyltransferase (EC 2.4.2.2, 2.4.2.4), encoded by bin58.fa_assembly.RAST.CDS.965 and bin58.fa_assembly.RAST.CDS.965_mRNA.
- Phosphate + Deoxyuridine <-> Uracil + deoxyribose-1-phosphate in the cytosol. deoxyuridine:orthophosphate 2-deoxy-D-ribosyltransferase (EC 2.4.2.1, 2.4.2.23, 2.4.2.4, 2.4.2.3), encoded by bin58.fa_assembly.RAST.CDS.965 and bin58.fa_assembly.RAST.CDS.965_mRNA.
- Phosphate + Uridine <-> Uracil + Ribose 1-phosphate in the cytosol. Uridine:phosphate alpha-D-ribosyltransferase (EC 2.4.2.3, 2.4.2.2), encoded by bin58.fa_assembly.RAST.CDS.965 and bin58.fa_assembly.RAST.CDS.965_mRNA.
- Phosphate + Cytidine <-> Cytosine + Ribose 1-phosphate in the cytosol. Cytidine:orthophosphate alpha-D-ribosyltransferase (EC 2.4.2.2), encoded by bin58.fa_assembly.RAST.CDS.965 and bin58.fa_assembly.RAST.CDS.965_mRNA.
- L-Aspartate + Carbamoylphosphate -> Phosphate + H+ + N-Carbamoyl-L-aspartate in the cytosol. Carbamoyl-phosphate:L-aspartate carbamoyltransferase (EC 2.1.3.2), encoded by (bin58.fa_assembly.RAST.CDS.153 and bin58.fa_assembly.RAST.CDS.153_mRNA) or (bin58.fa_assembly.RAST.CDS.152_mRNA and bin58.fa_assembly.RAST.CDS.152).
- H+ + N-Carbamoyl-L-aspartate -> S-Dihydroorotate + H2O in the cytosol. (S)-Dihydroorotate amidohydrolase (EC 3.5.2.3), no gene assigned.
- Fumarate + S-Dihydroorotate -> Succinate + Orotate in the cytosol. Fumarate dependent DHORD (EC 1.3.98.1), no gene assigned.
- Orotate + PRPP -> PPi + H+ + Orotidylic acid in the cytosol. Orotidine-5'-phosphate:diphosphate phospho-alpha-D-ribosyl-transferase (EC 2.4.2.10), no gene assigned.
- H+ + Orotidylic acid -> CO2 + UMP in the cytosol. orotidine-5'-phosphate carboxy-lyase (UMP-forming) (EC 4.1.1.23), encoded by bin58.fa_assembly.RAST.CDS.746_mRNA and bin58.fa_assembly.RAST.CDS.746.
- ATP + H+ + UMP <-> ADP + UDP in the cytosol. ATP:UMP phosphotransferase (EC 2.7.4.22, 2.7.4.4, 2.7.4.14), encoded by bin58.fa_assembly.RAST.CDS.492.
- H+ + UMP + dADP -> dATP + Uridine in the cytosol. dATP:uridine 5'-phosphotransferase (EC 2.7.1.48), no gene assigned.
- Uridine + dUTP -> H+ + UMP + dUDP in the cytosol. dUTP:uridine 5'-phosphotransferase (EC 2.7.1.48), no gene assigned.
- ATP + CMP + H+ -> CDP + ADP in the cytosol. ATP:CMP phosphotransferase (EC 2.7.4.25, 2.7.4.14), no gene assigned.
- ATP + CDP -> ADP + CTP in the cytosol. ATP:CDP phosphotransferase (EC 2.7.4.6), no gene assigned.
- CTP + trdrd -> H2O + dCTP + trdox in the cytosol. 2'-Deoxyuridine 5'-triphosphate:oxydized-thioredoxin 2'-oxidoreductase (EC 1.17.4.2), encoded by bin58.fa_assembly.RAST.CDS.709_mRNA and bin58.fa_assembly.RAST.CDS.708 and bin58.fa_assembly.RAST.CDS.708_mRNA and bin58.fa_assembly.RAST.CDS.709.
- ATP + UDP -> ADP + UTP in the cytosol. ATP:UDP phosphotransferase (EC 2.7.4.6), no gene assigned.
- UTP + trdrd -> H2O + dUTP + trdox in the cytosol. 2'-Deoxyuridine 5'-triphosphate:oxydized-thioredoxin 2'-oxidoreductase (EC 1.17.4.2), encoded by bin58.fa_assembly.RAST.CDS.709_mRNA and bin58.fa_assembly.RAST.CDS.708 and bin58.fa_assembly.RAST.CDS.708_mRNA and bin58.fa_assembly.RAST.CDS.709.

Genes: bin58.fa_assembly.RAST.CDS.709_mRNA, bin58.fa_assembly.RAST.CDS.708, bin58.fa_assembly.RAST.CDS.708_mRNA, bin58.fa_assembly.RAST.CDS.709, bin58.fa_assembly.RAST.CDS.746_mRNA, bin58.fa_assembly.RAST.CDS.746, bin58.fa_assembly.RAST.CDS.469, bin58.fa_assembly.RAST.CDS.965, bin58.fa_assembly.RAST.CDS.965_mRNA, bin58.fa_assembly.RAST.CDS.153, bin58.fa_assembly.RAST.CDS.153_mRNA, bin58.fa_assembly.RAST.CDS.152_mRNA, bin58.fa_assembly.RAST.CDS.152, bin58.fa_assembly.RAST.CDS.695, bin58.fa_assembly.RAST.CDS.695_mRNA, bin58.fa_assembly.RAST.CDS.492

Subsystem: Pyrimidine metabolism